Anthocyanin biosynthesis in Liquorilactobacillus satsumensis DSM 16230 = JCM 12392
Subsystem of Lactobacillus satsumensis DSM 16230 = JCM 12392 (Tjmoutinho/Lactobacillus), a genome-scale metabolic model of Liquorilactobacillus satsumensis DSM 16230 = JCM 12392. It holds 6 reactions and 2 genes.
The model file names no subsystems; reactions are grouped by the subsystem or pathway that their identifiers have in BiGG, VMH, KEGG or MetaCyc, so a group may be only a fragment of its pathway.

1. hydroxycinnamoyl-CoA:anthocyanidin 3,5-diglucoside 5-O-glucoside-6'''-O-hydroxycinnamoyltransferase (rxn07670_c), EC 2.3.1.153
   4-Coumaroyl-CoA + Pelargonin <=> CoA + Pelargonidin 3-O-beta-D-glucoside 5-O-(6-coumaroyl-beta-D-glucoside)  (cytosol)
   Genes: 1423801_._3_._peg_._2687 or 1423801_._3_._peg_._2688

2. hydroxycinnamoyl-CoA:anthocyanidin 3,5-diglucoside 5-O-glucoside-6'''-O-hydroxycinnamoyltransferase (rxn07721_c), EC 2.3.1.153
   Caffeoyl-CoA + Cyanin <=> CoA + Cyanidin 3-glucoside 5-caffeoylglucoside  (cytosol)
   Genes: 1423801_._3_._peg_._2687 or 1423801_._3_._peg_._2688

3. hydroxycinnamoyl-CoA:anthocyanidin 3,5-diglucoside 5-O-glucoside-6'''-O-hydroxycinnamoyltransferase (rxn07734_c), EC 2.3.1.153
   Caffeoyl-CoA + Delphin <=> CoA + Delphinidin 3-glucoside 5-caffoyl-glucoside  (cytosol)
   Genes: 1423801_._3_._peg_._2687 or 1423801_._3_._peg_._2688

4. hydroxycinnamoyl-CoA:anthocyanidin 3,5-diglucoside 5-O-glucoside-6'''-O-hydroxycinnamoyltransferase (rxn07673_c), EC 2.3.1.153
   4-Coumaroyl-CoA + Delphin <=> CoA + Delphinidin 3-O-beta-D-glucoside 5-O-(6-coumaroyl-beta-D-glucoside)  (cytosol)
   Genes: 1423801_._3_._peg_._2687 or 1423801_._3_._peg_._2688

5. hydroxycinnamoyl-CoA:anthocyanidin 3,5-diglucoside 5-O-glucoside-6'''-O-hydroxycinnamoyltransferase (rxn07720_c), EC 2.3.1.153
   Caffeoyl-CoA + Pelargonin <=> CoA + Pelargonidin 3-glucoside 5-caffeoylglucoside  (cytosol)
   Genes: 1423801_._3_._peg_._2687 or 1423801_._3_._peg_._2688

6. hydroxycinnamoyl-CoA:anthocyanidin 3,5-diglucoside 5-O-glucoside-6'''-O-hydroxycinnamoyltransferase (rxn07672_c), EC 2.3.1.153
   4-Coumaroyl-CoA + Cyanin <=> CoA + Cyanidin 3-O-beta-D-glucoside 5-O-(6-coumaroyl-beta-D-glucoside)  (cytosol)
   Genes: 1423801_._3_._peg_._2687 or 1423801_._3_._peg_._2688